ArabidopsisCoreModel (emilpaulitz/PCM): diacylglycerol synthesis, chloroplast
Organism: an organism or community that the file does not name
5 reactions and 5 genes.

- H2O [chloroplast] + [GP1001] PA(16:0/16:0) [chloroplastMembrane] -> Orthophosphate [chloroplast] + [GL0201] DG(16:0/16:0) [chloroplastMembrane]. phosphatic acid phosphatase (EC 3.1.3.4), encoded by At1g15080 or At2g01180 or At3g50920 or At5g03080 or At5g66450.
- H2O [chloroplast] + [GP1001] PA(18:1(9Z)/16:0), prokaryotic [chloroplastMembrane] -> Orthophosphate [chloroplast] + [GL0201] DG(18:1(9Z)/16:0), prokaryotic [chloroplastMembrane]. phosphatic acid phosphatase (EC 3.1.3.4), encoded by At1g15080 or At2g01180 or At3g50920 or At5g03080 or At5g66450.
- H2O [chloroplast] + [GP1001] PA(16:0/18:2(9Z,12Z)), eukaryotic [chloroplastMembrane] -> Orthophosphate [chloroplast] + [GL0201] DG(16:0/18:2(9Z,12Z)), eukaryotic [chloroplastMembrane]. phosphatic acid phosphatase (EC 3.1.3.4), encoded by At1g15080 or At2g01180 or At3g50920 or At5g03080 or At5g66450.
- H2O [chloroplast] + [GP1001] PA(18:2(9Z,12Z)/18:2(9Z,12Z)) [chloroplastMembrane] -> Orthophosphate [chloroplast] + [GL0201] DG(18:2(9Z,12Z)/18:2(9Z,12Z)) [chloroplastMembrane]. phosphatic acid phosphatase (EC 3.1.3.4), encoded by At1g15080 or At2g01180 or At3g50920 or At5g03080 or At5g66450.
- H2O [chloroplast] + [GP1001] PA(18:1(9Z)_18:2(9Z,12Z)) [chloroplastMembrane] -> Orthophosphate [chloroplast] + [GL0201] DG(18:1(9Z)_18:2(9Z,12Z)) [chloroplastMembrane]. phosphatic acid phosphatase (EC 3.1.3.4), encoded by At1g15080 or At2g01180 or At3g50920 or At5g03080 or At5g66450.

Genes: At1g15080, At2g01180, At3g50920, At5g03080, At5g66450